One subsystem of KBase model GCF_000306785.1, a genome-scale metabolic model of Modestobacter italicus: 9 reactions and 9 genes.
The model file names no subsystems; reactions are grouped by the subsystem or pathway that their identifiers have in BiGG, VMH, KEGG or MetaCyc, so a group may be only a fragment of its pathway.

1. Lactose galactohydrolase, EC 3.2.1.108, 3.2.1.23
   H2O + LACT <-> D-Glucose + Galactose  (cytosol)
   Genes: MODMU_RS14265 and MODMU_RS10565 and MODMU_RS10505 and MODMU_RS13255
   KEGG R06114

2. Maltodextrin glucosidase (maltopentaose)
   H2O + Maltopentaose <-> D-Glucose + Maltotetraose  (cytosol)
   Genes: MODMU_RS26060

3. Maltodextrin glucosidase (maltohexaose)
   H2O + Maltohexaose <-> D-Glucose + Maltopentaose  (cytosol)
   Genes: MODMU_RS26060

4. Maltodextrin glucosidase (maltotetraose)
   H2O + Maltotetraose <-> D-Glucose + Amylotriose  (cytosol)
   Genes: MODMU_RS26060

5. Maltodextrin glucosidase (maltoheptaose)
   H2O + Maltoheptaose <-> D-Glucose + Maltohexaose  (cytosol)
   Genes: MODMU_RS26060

6. Amylomaltase (maltohexaose), EC 2.4.1.25
   Maltose + Maltohexaose <-> D-Glucose + Maltoheptaose  (cytosol)
   Genes: MODMU_RS15610

7. Glycolate oxidase
   Glycolate + Ubiquinone-8 <-> Glyoxalate + Ubiquinol-8  (cytosol)
   Genes: MODMU_RS24535 and MODMU_RS24540 and MODMU_RS24530

8. Glycolate oxidase
   Glycolate + Menaquinone 8 -> Glyoxalate + Menaquinol 8  (cytosol)
   Genes: MODMU_RS24540 and MODMU_RS24530 and MODMU_RS24535

9. Glycolate oxidase
   Glycolate + 2-Demethylmenaquinone 8 -> Glyoxalate + 2-Demethylmenaquinol 8  (cytosol)
   Genes: MODMU_RS24530 and MODMU_RS24535 and MODMU_RS24540

Subsystem: Alternate Carbon Metabolism